Tyrosine metabolism in Enterococcus mundtii
Subsystem of 53346.53 (emmamglass/PATHGENN), a genome-scale metabolic model of Enterococcus mundtii. It holds 3 reactions and 7 genes.
The model file names no subsystems; reactions are grouped by the subsystem or pathway that their identifiers have in BiGG, VMH, KEGG or MetaCyc, so a group may be only a fragment of its pathway.
Gene identifiers with a prefix, such as emu:EMQU_0224, appear to be sequence matches in KEGG and can belong to other species.

reaction | equation | compartment | EC | gene rule | PMID
rxn38318_c: 3,4-Dihydroxyphenylglycolaldehyde Reductase | 3,4-Dihydroxymandelaldehyde + NADH + H+ <-> 3,4-Dihydroxyphenylethyleneglycol + NAD | cytosol | 1.1.1.1 | emu:EMQU_0224 or lol:LACOL_1047 or emu:EMQU_0525 or npu:Npun_F2137 or reh:H16_B1699 or emu:EMQU_0315 | -
rxn31401_c: L Tyrosine Carboxy Lyase Tyramine Forming | H+ + L-Tyrosine -> Tyramine + CO2 | cytosol | 4.1.1.25, 4.1.1.28 | glj:GKIL_0849 | -
rxn00530_c: L-Tyrosine Ammonia-Lyase (Trans-P-Hydroxycinnamate-Forming) | L-Tyrosine -> 4-Coumarate + NH3 | cytosol | 4.3.1.23, 4.3.1.25 | - | -